Threonine and Lysine Metabolism in an organism or community that the file does not name
Subsystem of SRR9274610.asm1 (Gibbons-Lab/2021_microbiome_course_data), a genome-scale metabolic model of an organism or community that the file does not name. It holds 15 reactions and 21 genes.
The model file names no subsystems; reactions are grouped by the subsystem or pathway that their identifiers have in BiGG, VMH, KEGG or MetaCyc, so a group may be only a fragment of its pathway.

1. Aspartate kinase, EC 2.7.2.4
   L-Aspartate + ATP ⇌ 4-Phospho-L-aspartate + ADP  (cytosol)
   Genes: k141_14_24 or k141_95_19

2. Aspartate-semialdehyde dehydrogenase, EC 1.2.1.11
   L-Aspartate 4-semialdehyde + NADP+ + Phosphate ⇌ 4-Phospho-L-aspartate + H+ + NADPH  (cytosol)
   Genes: k141_98_66

3. L-allo-threonine dehydrogenase, EC 1.1.1.381
   L-Allo-threonine + NADP+ ⇌ L-2-Amino-3-oxobutanoate + H+ + NADPH  (cytosol)
   Genes: k141_155_28

4. Homoserine dehydrogenase (NADPH), EC 1.1.1.3
   L-Homoserine + NADP+ ⇌ L-Aspartate 4-semialdehyde + H+ + NADPH  (cytosol)
   Genes: k141_14_24

5. Dihydrodipicolinate synthase
   L-Aspartate 4-semialdehyde + Pyruvate → 2,3-Dihydrodipicolinate + 2 H2O + H+  (cytosol)
   Genes: k141_97_57

6. Dihydrodipicolinate reductase (NADPH), EC 1.3.1.26
   2,3-Dihydrodipicolinate + H+ + NADPH → NADP+ + 2,3,4,5-Tetrahydrodipicolinate  (cytosol)
   Genes: k141_104_119

7. Tetrahydrodipicolinate succinylase, EC 2.3.1.117
   H2O + Succinyl-CoA + 2,3,4,5-Tetrahydrodipicolinate → CoA + N-Succinyl-2-L-amino-6-oxoheptanedioate  (cytosol)
   Genes: k141_136_95 or k141_15_1

8. Succinyldiaminopimelate transaminase, EC 2.6.1.17
   2-Oxoglutarate + N-Succinyl-LL-2,6-diaminoheptanedioate ⇌ L-Glutamate + N-Succinyl-2-L-amino-6-oxoheptanedioate  (cytosol)
   Genes: k141_104_175 or k141_122_39 or k141_36_19 or k141_51_180 or k141_71_163

9. Succinyl-diaminopimelate desuccinylase, EC 3.5.1.18
   H2O + N-Succinyl-LL-2,6-diaminoheptanedioate → LL-2,6-Diaminoheptanedioate + Succinate  (cytosol)
   Genes: k141_88_53

10. Diaminopimelate epimerase, EC 5.1.1.7
   LL-2,6-Diaminoheptanedioate ⇌ Meso-2,6-Diaminoheptanedioate  (cytosol)
   Genes: k141_106_53

11. Diaminopimelate decarboxylase, EC 4.1.1.20
   Meso-2,6-Diaminoheptanedioate + H+ → CO2 + L-Lysine  (cytosol)
   Genes: k141_95_18

12. Lysine decarboxylase, EC 4.1.1.18
   H+ + L-Lysine → 1,5-Diaminopentane + CO2  (cytosol)
   Genes: k141_104_21

13. L-allo-Threonine Aldolase
   L-Allo-threonine → Acetaldehyde + Glycine  (cytosol)
   Genes: k141_125_151 or k141_171_49

14. Threonine synthase, EC 4.2.3.1
   H2O + O-Phospho-L-homoserine → Phosphate + L-Threonine  (cytosol)
   Genes: k141_14_26

15. Threonine aldolase, EC 4.1.2.48, 4.1.2.5
   L-Threonine → Acetaldehyde + Glycine  (cytosol)
   Genes: k141_125_151 or k141_15_47 or k141_171_49